output_orthofinder_from_ec042 (PaulineGHG/aucomana): partial TCA cycle (obligate autotrophs)
Organism: an organism or community that the file does not name
8 reactions and 12 genes.

1. fumarate hydratase class I, anaerobic (FUMHYDR-RXN)
   (S)-malate <=> H2O + fumarate  (cytosol)
   Genes: (c2003) or (c2004) or (c5127)

2. fumarate reductase (RXN-14971)
   an electron-transfer quinone + succinate <=> an electron-transfer quinol + fumarate  (cytosol)
   Genes: (c5241) or (c5242)

3. malate:quinone oxidoreductase (MALATE-DEHYDROGENASE-ACCEPTOR-RXN)
   an electron-transfer quinone + (S)-malate <=> an electron-transfer quinol + oxaloacetate  (cytosol)
   Genes: c2751

4. citrate synthase (CITSYN-RXN)
   acetyl-CoA + H2O + oxaloacetate => citrate + CoA + H+  (cytosol)
   Genes: c0796

5. aconitate hydratase 1 (citrate hydro-lyase 1) (ACONITATEDEHYDR-RXN)
   citrate <=> cis-aconitate + H2O  (cytosol)
   Genes: (c0848) or (c1745) or (c0147)

6. cis-aconitate hydratase (ACONITATEHYDR-RXN)
   cis-aconitate + H2O <=> D-threo-isocitrate  (cytosol)
   Genes: (c0848) or (c1745) or (c0147)

7. isocitrate dehydrogenase [NADP] (ISOCITDEH-RXN)
   D-threo-isocitrate + NADP+ <=> 2-oxoglutarate + CO2 + NADPH  (cytosol)
   Genes: c1517

8. phosphoenolpyruvate carboxylase (PEPCARBOX-RXN)
   phosphoenolpyruvate + hydrogencarbonate => phosphate + oxaloacetate  (cytosol)
   Genes: c4915